# Cardiolipin Biosynthesis CL(8:0/11:0/i-12:0/a-13:0) (SMP0306918)

Organism: Mus musculus
Category: Metabolite Pathway / Metabolic

## Description
Cardiolipin (CL) is an important component of the inner mitochondrial membrane where it constitutes about 20% of the total lipid composition. It is essential for the optimal function of numerous enzymes that are involved in mitochondrial energy metabolism (Wikipedia). Cardiolipin biosynthesis occurs mainly in the mitochondria, but there also exists an alternative synthesis route for CDP-diacylglycerol that takes place in the endoplasmic reticulum. This second route may supplement this pathway. All membrane-localized enzymes are coloured dark green in the image. First, dihydroxyacetone phosphate (or glycerone phosphate) from glycolysis is used by the cytosolic enzyme glycerol-3-phosphate dehydrogenase [NAD(+)] to synthesize sn-glycerol 3-phosphate. Second, the mitochondrial outer membrane enzyme glycerol-3-phosphate acyltransferase esterifies an acyl-group to the sn-1 position of sn-glycerol 3-phosphate to form 1-acyl-sn-glycerol 3-phosphate (lysophosphatidic acid or LPA). Third, the enzyme 1-acyl-sn-glycerol-3-phosphate acyltransferase converts LPA into phosphatidic acid (PA or 1,2-diacyl-sn-glycerol 3-phosphate) by esterifying an acyl-group to the sn-2 position of the glycerol backbone. PA is then transferred to the inner mitochondrial membrane to continue cardiolipin synthesis. Fourth, magnesium-dependent phosphatidate cytidylyltransferase catalyzes the conversion of PA into CDP-diacylglycerol. Fifth, CDP-diacylglycerol--glycerol-3-phosphate 3-phosphatidyltransferase synthesizes phosphatidylglycerophosphate (PGP). Sixth, phosphatidylglycerophosphatase and protein-tyrosine phosphatase dephosphorylates PGP to form phosphatidylglycerol (PG). Last, cardiolipin synthase catalyzes the synthesis of cardiolipin by transferring a phosphatidyl group from a second CDP-diacylglycerol to PG. It requires a divalent metal cation cofactor.

## References
PMID 3027100, PMID 3755721, PMID 3015943, PMID 1721057, PMID 16682971, PMID 16141072